model_modified (SysBioChalmers/EnzymeConstrained_humanModels): Porphyrin metabolism
Organism: Homo sapiens
16 reactions and 16 genes.

- 2-amino-3-oxoadipate + H+ => 5-aminolevulinate + CO2 in the mitochondria. HMR_4657 (EC 2.3.1.37), encoded by ALAS1 or CPNE7. PMID 7592562.
- 2 5-aminolevulinate => H+ + 2 H2O + porphobilinogen in the cytosol. HMR_4744 (EC 4.2.1.24), encoded by ALAD. PMID 15144063, 2394940.
- H2O + 4 porphobilinogen => 4 H+ + hydroxymethylbilane + 4 NH3 in the cytosol. HMR_4746 (EC 2.5.1.61), encoded by HMBS. PMID 1418238.
- hydroxymethylbilane => H2O + uroporphyrinogen III in the cytosol. HMR_4748 (EC 4.2.1.75), encoded by UROS. PMID 3138984, 6466301, 7092213.
- 4 H+ + uroporphyrinogen III => 4 CO2 + coproporphyrinogen III in the cytosol. HMR_4750 (EC 4.1.1.37), encoded by UROD.
- coproporphyrinogen III + 2 H+ + O2 => 2 CO2 + 2 H2O + protoporphyrinogen IX in the cytosol. HMR_4752 (EC 1.3.3.3), encoded by CPOX. PMID 11248690, 16176984, 16239244.
- 3 O2 + protoporphyrinogen IX => 3 H2O2 + protoporphyrin in the cytosol. HMR_4757 (EC 1.3.3.4), encoded by PPOX.
- H2O + uroporphyrinogen I <=> hydroxymethylbilane in the cytosol. HMR 4771, no gene assigned.
- 3 O2 + protoporphyrinogen IX => 3 H2O2 + protoporphyrin in the mitochondria. HMR_4755 (EC 1.3.3.4), encoded by PPOX. PMID 14535846, 16621625, 9578577.
- Fe2+ [mitochondria] + protoporphyrin [mitochondria] => 2 H+ [cytosol] + heme [mitochondria]. HMR_4758 (EC 4.99.1.1), encoded by FECH. PMID 11175906, 11215517, 11853551, 11947230, 1624416, 182145, 2310748, 3196293, 3702737, 406931, 6425295, 7309736, 8818224, 9712849, 9808757.
- apocytochrome-C + heme => cytochrome-C in the mitochondria. HMR_4762 (EC 4.4.1.17), encoded by HCCS.
- biliverdin + H+ + NADH => bilirubin + NAD+ in the cytosol. HMR_4764 (EC 1.3.1.24), encoded by BLVRB or BLVRA.
- 4 H+ + uroporphyrinogen I => 4 CO2 + coproporphyrinogen I in the cytosol. Uroporphyrinogen Decarboxylase (EC 4.1.1.37), encoded by UROD. PMID 17360334.
- biliverdin + H+ + NADPH => bilirubin + NADP+ in the cytosol. HMR_8634 (EC 1.5.1.30, 1.3.1.24), encoded by BLVRB or BLVRA.
- 4 Fe2+ + 4 H+ + O2 => 4 Fe3+ + 2 H2O in the extracellular. HMR_3991 (EC 1.16.3.1), encoded by HPS3 or FXN or FTH1. PMID 16405854, 2154449, 9162052, 9722559.
- ascorbate + 2 Fe3+ => dehydroascorbic acid + 2 Fe2+ + H+ in the extracellular. HMR_6395 (EC 1.-.-.-), encoded by CYBRD1.

Genes: HPS3, FXN, FTH1, ALAS1, CPNE7, ALAD, HMBS, UROS, UROD, CPOX, PPOX, FECH, HCCS, BLVRB, BLVRA, CYBRD1